One carbon pool by folate in an organism or community that the file does not name
Subsystem of iGD1575_refined_model (diCenzo-GC/Tn-Core), a genome-scale metabolic model of an organism or community that the file does not name. It holds 9 reactions and 7 genes.
The model file names no subsystems; reactions are grouped by the subsystem or pathway that their identifiers have in BiGG, VMH, KEGG or MetaCyc, so a group may be only a fragment of its pathway.

1. 5-methyltetrahydrofolate:NADP+ oxidoreductase, EC 1.5.1.20
   NADP + 5-Methyltetrahydrofolate <-> H+ + NADPH + 5-10-Methylenetetrahydrofolate  (cytosol)
   Genes: smc01843
   Note: PROTEIN_ASSOCIATION:(metF or metF or smc04340);KEGG_RID:R01224;PROTEIN_CLASS:1.7.99.5

2. 5-methyltetrahydrofolate:NAD+ oxidoreductase, EC 1.5.1.20
   NAD + 5-Methyltetrahydrofolate <-> H+ + NADH + 5-10-Methylenetetrahydrofolate  (cytosol)
   Genes: smc01843
   Note: PROTEIN_ASSOCIATION:(metF or metF or smc04340);KEGG_RID:R07168;PROTEIN_CLASS:1.5.1.20

3. 5,10-methylenetetrahydrofolate:NADP+ oxidoreductase, EC 1.5.1.5
   NADP + 5-10-Methylenetetrahydrofolate <-> NADPH + 5-10-Methenyltetrahydrofolate  (cytosol)
   Genes: (smc03059) and (smc03059)
   Note: PROTEIN_ASSOCIATION:((folD2 or folD1) and (folD2 or folD1));KEGG_RID:R01220;PROTEIN_CLASS:1.5.1.5

4. 5,10-Methenyltetrahydrofolate 5-hydrolase(decyclizing), EC 3.5.4.9
   H2O + 5-10-Methenyltetrahydrofolate <-> H+ + 10-Formyltetrahydrofolate  (cytosol)
   Genes: ((smc03059) and (smc03059)) or smc02728
   Note: PROTEIN_ASSOCIATION:(((folD2 or folD1) and (folD2 or folD1)) or fhs);KEGG_RID:R01655;PROTEIN_CLASS:3.5.4.9

5. Formate:tetrahydrofolate ligase (ADP-forming), EC 6.3.4.3
   ATP + Formate + Tetrahydrofolate <-> ADP + Phosphate + 10-Formyltetrahydrofolate  (cytosol)
   Genes: smc02728
   Note: PROTEIN_ASSOCIATION:fhs;KEGG_RID:R00943;PROTEIN_CLASS:6.3.4.3

6. L-Methionyl-tRNA formyltransferase, EC 2.1.2.9
   10-Formyltetrahydrofolate + L-Methionyl-tRNA -> Tetrahydrofolate + N-Formylmethionyl-tRNA  (cytosol)
   Genes: smc01100
   Note: PROTEIN_ASSOCIATION:fmt;PROTEIN_CLASS:2.1.2.9

7. 5,6,7,8-Tetrahydrofolate:NADP+ oxidoreductase, EC 1.5.1.3
   NADP + Tetrahydrofolate <-> H+ + NADPH + Dihydrofolate  (cytosol)
   Genes: smc01442
   Note: PROTEIN_ASSOCIATION:((sma1326 or smc04173 or folA or smc02439) or smc00603);KEGG_RID:R00939;PROTEIN_CLASS:1.5.1.3

8. Dihydrofolate:NADP+ oxidoreductase, EC 1.5.1.3
   NADP + Dihydrofolate <-> H+ + NADPH + Folate  (cytosol)
   Genes: smc01442
   Note: PROTEIN_ASSOCIATION:((sma1326 or smc04173 or folA or smc02439) or smc00603);KEGG_RID:R02236;PROTEIN_CLASS:1.5.1.3

9. 5-Formyltetrahydrofolate cyclo-ligase (ADP-forming), EC 6.3.3.2
   ATP + 5-Formyltetrahydrofolate -> ADP + Phosphate + 5-10-Methenyltetrahydrofolate  (cytosol)
   Genes: smc03974 or smc02594
   Note: PROTEIN_ASSOCIATION:(smc03974 or smc02594);KEGG_RID:R02301;PROTEIN_CLASS:6.3.3.2